A KEGG organism pathway
Organism: Nitratireductor kimnyeongensis (Prokaryotes > Bacteria > Alphaproteobacteria > Nitratireductor)
The steps and any description are KEGG's general ones. This genome's genes are matched to them by orthology.
Only part of this genome's gene assignments is listed here. (part 6 of 6)

## Further reactions
  Tetrahydrobiopterin <=> 7,8-Dihydrobiopterin. Tetrahydrobiopterin + NADP+ <=> 7,8-Dihydrobiopterin + NADPH + H+ (R11765, EC 1.5.1.3). Catalysed by dihydrofolate reductase: KW403_01635.
  Naringenin <=> Naringenin 7-O-beta-D-glucoside. Naringenin 7-O-beta-D-glucoside + H2O <=> Naringenin + beta-D-Glucose (R13081, EC 3.2.1.21). Catalysed by beta-glucosidase: KW403_03425.
  N-Acetylneuraminate <=> N-Acetyl-D-mannosamine. N-Acetylneuraminate <=> N-Acetyl-D-mannosamine + Pyruvate (R01811, EC 4.1.3.3). Catalysed by N-acetylneuraminate lyase: KW403_09165.
  Tyramine <=> 4-Hydroxyphenylacetaldehyde. Tyramine + H2O + Oxygen <=> 4-Hydroxyphenylacetaldehyde + Ammonia + Hydrogen peroxide (R02382, EC 1.4.3.21). Catalysed by primary-amine oxidase: KW403_05295.
  1,3-Diaminopropane <=> 3-Aminopropanal. 1,3-Diaminopropane + Oxygen + H2O <=> 3-Aminopropanal + Ammonia + Hydrogen peroxide (R03139, EC 1.4.3.21). Catalysed by primary-amine oxidase: KW403_05295.
  Ectoine <=> 5-Hydroxyectoine. Ectoine + 2-Oxoglutarate + Oxygen <=> 5-Hydroxyectoine + Succinate + CO2 (R08050, EC 1.14.11.55). Catalysed by ectoine hydroxylase: thpD (KW403_06160).
  (S)-4-Hydroxymandelonitrile <=> Dhurrin. Dhurrin + H2O <=> (S)-4-Hydroxymandelonitrile + beta-D-Glucose (R10035, EC 3.2.1.21). Catalysed by beta-glucosidase: KW403_03425.
  S-(Hydroxymethyl)glutathione <=> S-Formylglutathione. S-(Hydroxymethyl)glutathione + NAD+ <=> S-Formylglutathione + NADH + H+ (R06983, EC 1.1.1.284). Catalysed by S-(hydroxymethyl)glutathione dehydrogenase / alcohol dehydrogenase: KW403_00695, KW403_02535.
  S-Formylglutathione <=> Formate. S-Formylglutathione + H2O <=> Formate + Glutathione (R00527, EC 3.1.2.12). Catalysed by S-formylglutathione hydrolase: fghA (KW403_00705).
  N-Methyl-L-glutamate <=> Formaldehyde. N-Methyl-L-glutamate + Acceptor + H2O <=> L-Glutamate + Formaldehyde + Reduced acceptor (R00609, EC 1.5.99.5). Catalysed by methylglutamate dehydrogenase subunit C: KW403_01420.
  D-Galactaro-1,4-lactone <=> 5-Dehydro-4-deoxy-D-glucarate (R10847, EC 5.5.1.27). Catalysed by D-galactarolactone cycloisomerase: KW403_06520.
  Molybdoenzyme molybdenum cofactor <=> Guanylyl molybdenum cofactor. Molybdoenzyme molybdenum cofactor + GTP <=> Guanylyl molybdenum cofactor + Diphosphate (R11581, EC 2.7.7.77). Catalysed by molybdenum cofactor guanylyltransferase: mobA (KW403_00560).
  Molybdoenzyme molybdenum cofactor <=> Cytidylyl molybdenum cofactor. Molybdoenzyme molybdenum cofactor + CTP <=> Cytidylyl molybdenum cofactor + Diphosphate (R11582, EC 2.7.7.76). Catalysed by molybdenum cofactor cytidylyltransferase: KW403_16415.
  Dopamine <=> 3,4-Dihydroxyphenylacetaldehyde. Dopamine + H2O + Oxygen <=> 3,4-Dihydroxyphenylacetaldehyde + Ammonia + Hydrogen peroxide (R04300, EC 1.4.3.21). Catalysed by primary-amine oxidase: KW403_05295.
  D-Tagatose 6-phosphate <=> D-Tagatose 1,6-bisphosphate. D-Tagatose 6-phosphate + ATP <=> D-Tagatose 1,6-bisphosphate + ADP (R03236, EC 2.7.1.11). Catalysed by ATP-dependent phosphofructokinase / diphosphate-dependent phosphofructokinase: KW403_05945.
  myo-Inositol 4-phosphate <=> myo-Inositol. myo-Inositol 4-phosphate + H2O <=> myo-Inositol + Orthophosphate (R01186, EC 3.1.3.25). Catalysed by myo-inositol-1(or 4)-monophosphatase: KW403_11680.
  Glycerone <=> Glycerone phosphate. Phosphoenolpyruvate + Glycerone <=> Pyruvate + Glycerone phosphate (R01012, EC 2.7.1.121). Catalysed by phosphoenolpyruvate---glycerone phosphotransferase subunit DhaK: dhaK (KW403_06460); phosphoenolpyruvate---glycerone phosphotransferase subunit DhaL: KW403_06455.
  4-Aminobutyraldehyde <=> 4-Aminobutanoate. 4-Aminobutyraldehyde + NADP+ + H2O <=> 4-Aminobutanoate + NADPH + H+ (R01986, EC 1.2.1.3). Catalysed by aldehyde dehydrogenase (NAD+): KW403_03285, KW403_04665, KW403_11865, KW403_19045.
  4-Aminobutyraldehyde <=> 4-Aminobutanoate. 4-Aminobutyraldehyde + NAD+ + H2O <=> 4-Aminobutanoate + NADH + H+ (R02549, EC 1.2.1.3). Catalysed by aldehyde dehydrogenase (NAD+): KW403_03285, KW403_04665, KW403_11865, KW403_19045.
  N-Methylputrescine <=> 1-Methylpyrrolinium. N-Methylputrescine + Oxygen + H+ <=> 1-Methylpyrrolinium + Hydrogen peroxide + Ammonia (R04027, EC 1.4.3.21). Catalysed by primary-amine oxidase: KW403_05295.
  3,4-Dihydroxymandelaldehyde <=> 3,4-Dihydroxyphenylethyleneglycol. 3,4-Dihydroxyphenylethyleneglycol + NAD+ <=> 3,4-Dihydroxymandelaldehyde + NADH + H+ (R04880, EC 1.1.1.1). Catalysed by alcohol dehydrogenase: KW403_16555; S-(hydroxymethyl)glutathione dehydrogenase / alcohol dehydrogenase: KW403_00695, KW403_02535.
  N-Methylhydantoin <=> N-Carbamoylsarcosine. ATP + N-Methylhydantoin + 2 H2O <=> ADP + Orthophosphate + N-Carbamoylsarcosine (R03187, EC 3.5.2.14). Catalysed by N-methylhydantoinase B: KW403_06005.
  L-Glutamate 5-semialdehyde <=> L-Glutamate. L-Glutamate 5-semialdehyde + NAD+ + H2O <=> L-Glutamate + NADH + H+ (R00245, EC 1.2.1.88). Catalysed by RHH-type transcriptional regulator, proline utilization regulon repressor / proline dehydrogenase / delta 1-pyrroline-5-carboxylate dehydrogenase: putA.
  3'-Phosphoadenylyl sulfate <=> Adenylyl sulfate. 3'-Phosphoadenylyl sulfate + H2O <=> Adenylyl sulfate + Orthophosphate (R00508, EC 3.1.3.7). Catalysed by 3'(2'), 5'-bisphosphate nucleotidase: cysQ (KW403_14380).
  UDP-L-arabinose <=> UDP-L-arabinofuranose (R09009, EC 5.4.99.9). Catalysed by UDP-galactopyranose mutase: glf.
  sn-Glycerol 3-phosphate <=> Glycerone phosphate. sn-Glycerol 3-phosphate + NAD+ <=> Glycerone phosphate + NADH + H+ (R00842, EC 1.1.1.94). Catalysed by glycerol-3-phosphate dehydrogenase (NAD(P)+): KW403_05625.
  sn-Glycerol 3-phosphate <=> Glycerone phosphate. sn-Glycerol 3-phosphate + NADP+ <=> Glycerone phosphate + NADPH + H+ (R00844, EC 1.1.1.94). Catalysed by glycerol-3-phosphate dehydrogenase (NAD(P)+): KW403_05625.
  sn-Glycerol 3-phosphate <=> Glycerol. ATP + Glycerol <=> ADP + sn-Glycerol 3-phosphate (R00847, EC 2.7.1.30). Catalysed by glycerol kinase: glpK (KW403_17660).
  sn-Glycerol 3-phosphate <=> Glycerone phosphate. sn-Glycerol 3-phosphate + FAD <=> Glycerone phosphate + FADH2 (R00848, EC 1.1.5.3). Catalysed by glycerol-3-phosphate dehydrogenase: glpD (KW403_17695).
  sn-Glycerol 3-phosphate <=> 1-Acyl-sn-glycerol 3-phosphate. Acyl phosphate + sn-Glycerol 3-phosphate <=> 1-Acyl-sn-glycerol 3-phosphate + Orthophosphate (R12241, EC 2.3.1.275). Catalysed by acyl phosphate:glycerol-3-phosphate acyltransferase: plsY (KW403_16875).
  Acylglycerone phosphate <=> O-Alkylglycerone phosphate. Acylglycerone phosphate + Long-chain alcohol <=> O-Alkylglycerone phosphate + Long-chain acid anion (R04311, EC 2.5.1.26). Catalysed by alkyldihydroxyacetonephosphate synthase: KW403_04765.
  N-Acetyl-D-glucosamine 6-phosphate <=> D-Glucosamine 6-phosphate. N-Acetyl-D-glucosamine 6-phosphate + H2O <=> D-Glucosamine 6-phosphate + Acetate (R02059, EC 3.5.1.25). Catalysed by N-acetylglucosamine-6-phosphate deacetylase: nagA (KW403_04305), KW403_18250.
  N-Acetyl-D-glucosamine 6-phosphate <=> N-Acetylmuramic acid 6-phosphate. (R)-Lactate + N-Acetyl-D-glucosamine 6-phosphate <=> N-Acetylmuramic acid 6-phosphate + H2O (R08555, EC 4.2.1.126). Catalysed by N-acetylmuramic acid 6-phosphate etherase: KW403_07810, murQ (KW403_09125).
  CDP-diacylglycerol <=> Phosphatidylglycerophosphate. CDP-diacylglycerol + sn-Glycerol 3-phosphate <=> CMP + Phosphatidylglycerophosphate (R01801, EC 2.7.8.5). Catalysed by CDP-diacylglycerol---glycerol-3-phosphate 3-phosphatidyltransferase: pgsA (KW403_15370).
  D-Glucose 6-phosphate <=> D-Glucose. ATP + D-Glucose <=> ADP + D-Glucose 6-phosphate (R00299, EC 2.7.1.2). Catalysed by glucokinase: KW403_08355.
  D-Glucose 6-phosphate <=> D-Fructose 6-phosphate (R00771, EC 5.3.1.9). Catalysed by glucose-6-phosphate isomerase: pgi.
  Glutathione <=> Cys-Gly. Glutathione + H2O <=> Cys-Gly + L-Glutamate (R00494, EC 3.4.19.13). Catalysed by gamma-glutamyltranspeptidase / glutathione hydrolase: ggt (KW403_09420), ggt (KW403_16095).
  Cys-Gly <=> Glycine + L-Cysteine. Cys-Gly + H2O <=> L-Cysteine + Glycine (R00899, EC 3.4.11.2). Catalysed by aminopeptidase N: pepN (KW403_14785).
  Glutathione <=> (5-L-Glutamyl)-L-amino acid. Glutathione + L-Amino acid <=> Cys-Gly + (5-L-Glutamyl)-L-amino acid (R01262, EC 2.3.2.2). Catalysed by gamma-glutamyltranspeptidase / glutathione hydrolase: ggt.
  R-S-Glutathione <=> R-S-Cysteinylglycine. R-S-Glutathione + H2O <=> R-S-Cysteinylglycine + L-Glutamate (R03916, EC 2.3.2.2). Catalysed by gamma-glutamyltranspeptidase / glutathione hydrolase: ggt.
  R-S-Cysteinylglycine <=> S-Substituted L-cysteine. R-S-Cysteinylglycine + H2O <=> S-Substituted L-cysteine + Glycine (R04951, EC 3.4.11.2). Catalysed by aminopeptidase N: pepN.
  Glutathione disulfide <=> Glutathione. 2 Glutathione + NADP+ <=> Glutathione disulfide + NADPH + H+ (R00115, EC 1.8.1.7). Catalysed by glutathione reductase (NADPH): gor (KW403_00435).
  L-Fucono-1,5-lactone <=> L-Fuconate. L-Fucono-1,5-lactone + H2O <=> L-Fuconate (R10689, EC 3.1.1.120). Catalysed by L-fucono-1,5-lactonase: KW403_09315.
  Peptide <=> L-Proline. Peptide + H2O <=> L-Proline + Peptide (R00135, EC 3.4.11.5). Catalysed by proline iminopeptidase: pip (KW403_15135).
  Nitrile <=> Ammonia. Nitrile + 2 H2O <=> Carboxylate + Ammonia (R00540, EC 3.5.5.1). Catalysed by nitrilase: KW403_13360.
  L-Asparagine <=> L-Aspartate. ATP + L-Aspartate + L-Glutamine + H2O <=> AMP + Diphosphate + L-Asparagine + L-Glutamate (R00578, EC 6.3.5.4). Catalysed by asparagine synthase (glutamine-hydrolysing): asnB (KW403_04475), KW403_11375.
  ITP <=> IMP. ITP + H2O <=> IMP + Diphosphate (R00720, EC 3.6.1.66). Catalysed by XTP/dITP diphosphohydrolase: rdgB; nucleoside triphosphate diphosphatase: mazG.
  ITP <=> IDP. ATP + IDP <=> ADP + ITP (R00722, EC 2.7.4.6). Catalysed by nucleoside-diphosphate kinase: ndk.
  Ethanol <=> Acetaldehyde. Ethanol + NAD+ <=> Acetaldehyde + NADH + H+ (R00754, EC 1.1.1.1). Catalysed by alcohol dehydrogenase: KW403_16555; S-(hydroxymethyl)glutathione dehydrogenase / alcohol dehydrogenase: KW403_00695, KW403_02535.
  D-Ribose <=> D-Ribose 5-phosphate. ATP + D-Ribose <=> ADP + D-Ribose 5-phosphate (R01051, EC 2.7.1.15). Catalysed by ribokinase: KW403_10425.
  Acyl-[acyl-carrier protein] <=> trans-2,3-Dehydroacyl-[acyl-carrier protein]. Acyl-[acyl-carrier protein] + NADP+ <=> trans-2,3-Dehydroacyl-[acyl-carrier protein] + NADPH + H+ (R01404, EC 1.3.1.10). Catalysed by enoyl-[acyl-carrier protein] reductase I: fabI.
  Cob(I)alamin <=> Cobamide coenzyme. ATP + Cob(I)alamin <=> Triphosphate + Cobamide coenzyme (R01492, EC 2.5.1.17). Catalysed by cob(I)alamin adenosyltransferase: cobO.
  Deoxycytidine <=> dCMP. dCMP + H2O <=> Deoxycytidine + Orthophosphate (R01664, EC 3.1.3.5, 3.1.3.89). Catalysed by 5'/3'-nucleotidase: surE, KW403_19215; 5'-nucleotidase: KW403_12410, KW403_15070; 5'-nucleotidase / UDP-sugar diphosphatase: KW403_03840.
  Pyridoxal <=> Pyridoxamine. Pyridoxamine + H2O + Oxygen <=> Pyridoxal + Ammonia + Hydrogen peroxide (R01710, EC 1.4.3.5). Catalysed by pyridoxamine 5'-phosphate oxidase: pdxH.
  Pyridoxal <=> Pyridoxine. Pyridoxine + Oxygen <=> Pyridoxal + Hydrogen peroxide (R01711, EC 1.4.3.5). Catalysed by pyridoxamine 5'-phosphate oxidase: pdxH.
  O-Acetyl-L-homoserine <=> L-Homoserine. Acetyl-CoA + L-Homoserine <=> CoA + O-Acetyl-L-homoserine (R01776, EC 2.3.1.31). Catalysed by homoserine O-succinyltransferase/O-acetyltransferase: metA.
  D-Glucosamine <=> D-Glucosamine 6-phosphate. ATP + D-Glucosamine <=> ADP + D-Glucosamine 6-phosphate (R01961, EC 2.7.1.8). Catalysed by glucosamine kinase: KW403_04315, KW403_09030.
  Imidazole-4-acetaldehyde <=> Imidazole-4-acetate. Imidazole-4-acetaldehyde + NAD+ + H2O <=> Imidazole-4-acetate + NADH + H+ (R04065, EC 1.2.1.3). Catalysed by aldehyde dehydrogenase (NAD+): KW403_03285, KW403_04665, KW403_11865, KW403_19045.
  Nicotinamide-beta-riboside <=> Nicotinamide D-ribonucleotide. Nicotinamide D-ribonucleotide + H2O <=> Nicotinamide-beta-riboside + Orthophosphate (R02323, EC 3.1.3.5). Catalysed by 5'/3'-nucleotidase: surE, KW403_19215; 5'-nucleotidase / UDP-sugar diphosphatase: KW403_03840.
  Nicotinamide D-ribonucleotide <=> NAD+. NAD+ + H2O <=> AMP + Nicotinamide D-ribonucleotide (R00103, EC 3.6.1.22, 3.6.1.9). Catalysed by NAD+ diphosphatase: nudC; nucleoside triphosphate diphosphatase: mazG.
  Deoxycytidine <=> Deoxyuridine. Deoxycytidine + H2O <=> Deoxyuridine + Ammonia (R02485, EC 3.5.4.5). Catalysed by cytidine deaminase: KW403_08840.
  Deoxyuridine <=> dUMP. ATP + Deoxyuridine <=> ADP + dUMP (R02099, EC 2.7.1.21). Catalysed by thymidine kinase: KW403_03050.
  Deoxyuridine <=> dUMP. dUMP + H2O <=> Deoxyuridine + Orthophosphate (R02102, EC 3.1.3.5, 3.1.3.89). Catalysed by 5'/3'-nucleotidase: surE, KW403_19215; 5'-nucleotidase: KW403_12410, KW403_15070; 5'-nucleotidase / UDP-sugar diphosphatase: KW403_03840.
  Deoxyuridine <=> Uracil. Deoxyuridine + Orthophosphate <=> Uracil + 2-Deoxy-D-ribose 1-phosphate (R02484, EC 2.4.2.3, 2.4.2.4). Catalysed by uridine phosphorylase: KW403_11040; thymidine phosphorylase: deoA.
  beta-D-Fructose 6-phosphate <=> alpha-D-Glucose 6-phosphate. alpha-D-Glucose 6-phosphate <=> beta-D-Fructose 6-phosphate (R02740, EC 5.3.1.9). Catalysed by glucose-6-phosphate isomerase: pgi.
  2-Deoxy-D-ribose 1-phosphate <=> 2-Deoxy-D-ribose 5-phosphate (R02749, EC 5.4.2.7). Catalysed by phosphopentomutase: KW403_11055.
  2-Deoxy-D-ribose 5-phosphate <=> D-Glyceraldehyde 3-phosphate. 2-Deoxy-D-ribose 5-phosphate <=> D-Glyceraldehyde 3-phosphate + Acetaldehyde (R01066, EC 4.1.2.4). Catalysed by deoxyribose-phosphate aldolase: deoC (KW403_19040).
  2-Deoxy-D-ribose 5-phosphate <=> Deoxyribose. 2-Deoxy-D-ribose 5-phosphate + ADP <=> Deoxyribose + ATP (R02750, EC 2.7.1.15). Catalysed by ribokinase: KW403_10425.
  (3R)-3-Hydroxyacyl-[acyl-carrier protein] <=> trans-2,3-Dehydroacyl-[acyl-carrier protein]. (3R)-3-Hydroxyacyl-[acyl-carrier protein] <=> trans-2,3-Dehydroacyl-[acyl-carrier protein] + H2O (R10208, EC 4.2.1.59). Catalysed by 3-hydroxyacyl-[acyl-carrier protein] dehydratase / trans-2-decenoyl-[acyl-carrier protein] isomerase: fabA; 3-hydroxyacyl-[acyl-carrier-protein] dehydratase: fabZ.
  UDP-N-acetylmuramoyl-L-alanine <=> UDP-N-acetylmuramoyl-L-alanyl-D-glutamate. ATP + UDP-N-acetylmuramoyl-L-alanine + D-Glutamate <=> ADP + Orthophosphate + UDP-N-acetylmuramoyl-L-alanyl-D-glutamate (R02783, EC 6.3.2.9). Catalysed by UDP-N-acetylmuramoylalanine--D-glutamate ligase: murD (KW403_01825).
  UDP-N-acetylmuramoyl-L-alanyl-gamma-D-glutamyl-L-lysine <=> UDPMurNAc(oyl-L-Ala-D-gamma-Glu-L-Lys-D-Ala-D-Ala). ATP + UDP-N-acetylmuramoyl-L-alanyl-gamma-D-glutamyl-L-lysine + D-Alanyl-D-alanine <=> ADP + Orthophosphate + UDPMurNAc(oyl-L-Ala-D-gamma-Glu-L-Lys-D-Ala-D-Ala) (R04573, EC 6.3.2.10). Catalysed by UDP-N-acetylmuramoyl-tripeptide--D-alanyl-D-alanine ligase: KW403_01835.
  UDPMurNAc(oyl-L-Ala-D-gamma-Glu-L-Lys-D-Ala-D-Ala) <=> MurAc(oyl-L-Ala-D-gamma-Glu-L-Lys-D-Ala-D-Ala)-diphospho-undecaprenol. UDPMurNAc(oyl-L-Ala-D-gamma-Glu-L-Lys-D-Ala-D-Ala) + di-trans,poly-cis-Undecaprenyl phosphate <=> UMP + MurAc(oyl-L-Ala-D-gamma-Glu-L-Lys-D-Ala-D-Ala)-diphospho-undecaprenol (R05629, EC 2.7.8.13). Catalysed by phospho-N-acetylmuramoyl-pentapeptide-transferase: mraY.
  MurAc(oyl-L-Ala-D-gamma-Glu-L-Lys-D-Ala-D-Ala)-diphospho-undecaprenol <=> Undecaprenyl-diphospho-N-acetylmuramoyl-(N-acetylglucosamine)-L-alanyl-gamma-D-glutamyl-L-lysyl-D-alanyl-D-alanine. MurAc(oyl-L-Ala-D-gamma-Glu-L-Lys-D-Ala-D-Ala)-diphospho-undecaprenol + UDP-N-acetyl-alpha-D-glucosamine <=> Undecaprenyl-diphospho-N-acetylmuramoyl-(N-acetylglucosamine)-L-alanyl-gamma-D-glutamyl-L-lysyl-D-alanyl-D-alanine + UDP (R05662, EC 2.4.1.227). Catalysed by UDP-N-acetylglucosamine--N-acetylmuramyl-(pentapeptide) pyrophosphoryl-undecaprenol N-acetylglucosamine transferase: murG.
  XTP <=> Xanthosine 5'-phosphate. XTP + H2O <=> Xanthosine 5'-phosphate + Diphosphate (R02720, EC 3.6.1.66). Catalysed by XTP/dITP diphosphohydrolase: rdgB.
  Pantetheine <=> Pantetheine 4'-phosphate. ATP + Pantetheine <=> ADP + Pantetheine 4'-phosphate (R02971, EC 2.7.1.33). Catalysed by type I pantothenate kinase: coaA.
  UDP-N-acetylmuramoyl-L-alanine <=> UDP-N-acetylmuramate. ATP + UDP-N-acetylmuramate + L-Alanine <=> ADP + Orthophosphate + UDP-N-acetylmuramoyl-L-alanine (R03193, EC 6.3.2.8). Catalysed by UDP-N-acetylmuramate--alanine ligase: murC (KW403_01810).
  4-Trimethylammoniobutanal <=> 4-Trimethylammoniobutanoate. 4-Trimethylammoniobutanal + NAD+ + H2O <=> 4-Trimethylammoniobutanoate + NADH + H+ (R03283, EC 1.2.1.3). Catalysed by aldehyde dehydrogenase (NAD+): KW403_03285, KW403_04665, KW403_11865, KW403_19045.
  3-Carboxy-cis,cis-muconate <=> 3,4-Dihydroxybenzoate. 3,4-Dihydroxybenzoate + Oxygen <=> 3-Carboxy-cis,cis-muconate (R01631, EC 1.13.11.3). Catalysed by protocatechuate 3,4-dioxygenase, alpha subunit: pcaG (KW403_13580); protocatechuate 3,4-dioxygenase, beta subunit: pcaH (KW403_13575).
  2-Carboxy-2,5-dihydro-5-oxofuran-2-acetate <=> 2-Oxo-2,3-dihydrofuran-5-acetate. 2-Carboxy-2,5-dihydro-5-oxofuran-2-acetate <=> 2-Oxo-2,3-dihydrofuran-5-acetate + CO2 (R03470, EC 4.1.1.44). Catalysed by 4-carboxymuconolactone decarboxylase: pcaC (KW403_13570).
  2',3'-Cyclic AMP <=> 3'-AMP. 2',3'-Cyclic AMP + H2O <=> 3'-AMP (R03537, EC 3.1.4.16). Catalysed by 2',3'-cyclic-nucleotide 2'-phosphodiesterase / 3'-nucleotidase: KW403_01075; 2',3'-cyclic-nucleotide 2'-phosphodiesterase: KW403_05565.
  3'-AMP <=> Adenosine. 3'-AMP + H2O <=> Adenosine + Orthophosphate (R01562, EC 3.1.3.6). Catalysed by 2',3'-cyclic-nucleotide 2'-phosphodiesterase / 3'-nucleotidase: KW403_01075; 5'/3'-nucleotidase: surE, KW403_19215.
  2',3'-Cyclic UMP <=> 3'-UMP. 2',3'-Cyclic UMP + H2O <=> 3'-UMP (R03538, EC 3.1.4.16). Catalysed by 2',3'-cyclic-nucleotide 2'-phosphodiesterase / 3'-nucleotidase: KW403_01075; 2',3'-cyclic-nucleotide 2'-phosphodiesterase: KW403_05565.
  3'-UMP <=> Uridine. 3'-UMP + H2O <=> Uridine + Orthophosphate (R01877, EC 3.1.3.6). Catalysed by 2',3'-cyclic-nucleotide 2'-phosphodiesterase / 3'-nucleotidase: KW403_01075; 5'/3'-nucleotidase: surE, KW403_19215.
  Carbamate <=> Carbamoyl phosphate. ATP + Carbamate <=> ADP + Carbamoyl phosphate (R01395, EC 6.3.5.5). Catalysed by carbamoyl-phosphate synthase large subunit: carB; carbamoyl-phosphate synthase small subunit: carA.
  Aminoacetone <=> Methylglyoxal. Aminoacetone + H2O + Oxygen <=> Methylglyoxal + Ammonia + Hydrogen peroxide (R02529, EC 1.4.3.21). Catalysed by primary-amine oxidase: KW403_05295.
  Phylloquinone <=> Phylloquinol. Phylloquinone + NADH + H+ <=> Phylloquinol + NAD+ (R03816, EC 1.6.5.2). Catalysed by NAD(P)H dehydrogenase (quinone): wrbA.
  Glutaminyl-tRNA <=> L-Glutamyl-tRNA(Gln). Glutaminyl-tRNA + L-Glutamate + Orthophosphate + ADP <=> L-Glutamyl-tRNA(Gln) + L-Glutamine + ATP + H2O (R03905, EC 6.3.5.7). Catalysed by aspartyl-tRNA(Asn)/glutamyl-tRNA(Gln) amidotransferase subunit A: KW403_13590, gatA (KW403_16925); aspartyl-tRNA(Asn)/glutamyl-tRNA(Gln) amidotransferase subunit B: gatB (KW403_00175); aspartyl-tRNA(Asn)/glutamyl-tRNA(Gln) amidotransferase subunit C: gatC (KW403_16920).
  2',3'-Cyclic CMP <=> 3'-CMP. 2',3'-Cyclic CMP + H2O <=> 3'-CMP (R03929, EC 3.1.4.16). Catalysed by 2',3'-cyclic-nucleotide 2'-phosphodiesterase / 3'-nucleotidase: KW403_01075; 2',3'-cyclic-nucleotide 2'-phosphodiesterase: KW403_05565.
  3'-CMP <=> Cytidine. 3'-CMP + H2O <=> Cytidine + Orthophosphate (R02370, EC 3.1.3.6). Catalysed by 2',3'-cyclic-nucleotide 2'-phosphodiesterase / 3'-nucleotidase: KW403_01075; 5'/3'-nucleotidase: surE, KW403_19215.
  3-Hydroxyisovaleryl-CoA <=> 3-Methylcrotonyl-CoA. 3-Hydroxyisovaleryl-CoA <=> 3-Methylcrotonyl-CoA + H2O (R04137, EC 4.2.1.17). Catalysed by enoyl-CoA hydratase: KW403_09740; 3-hydroxyacyl-CoA dehydrogenase / enoyl-CoA hydratase / 3-hydroxybutyryl-CoA epimerase: KW403_01450, KW403_10605.
  (2S,3S)-3-Hydroxy-2-methylbutanoyl-CoA <=> 2-Methylacetoacetyl-CoA. (2S,3S)-3-Hydroxy-2-methylbutanoyl-CoA + NAD+ <=> 2-Methylacetoacetyl-CoA + NADH + H+ (R04203, EC 1.1.1.35). Catalysed by 3-hydroxyacyl-CoA dehydrogenase / enoyl-CoA hydratase / 3-hydroxybutyryl-CoA epimerase: KW403_01450, KW403_10605.
  (2S,3S)-3-Hydroxy-2-methylbutanoyl-CoA <=> 2-Methylbut-2-enoyl-CoA. (2S,3S)-3-Hydroxy-2-methylbutanoyl-CoA <=> 2-Methylbut-2-enoyl-CoA + H2O (R04204, EC 4.2.1.17). Catalysed by enoyl-CoA hydratase: KW403_09740; 3-hydroxyacyl-CoA dehydrogenase / enoyl-CoA hydratase / 3-hydroxybutyryl-CoA epimerase: KW403_01450, KW403_10605.
  2-Methylbut-2-enoyl-CoA <=> (S)-2-Methylbutanoyl-CoA. (S)-2-Methylbutanoyl-CoA + Acceptor <=> 2-Methylbut-2-enoyl-CoA + Reduced acceptor (R03172, EC 1.3.8.7). Catalysed by acyl-CoA dehydrogenase: KW403_07880.
  Phenylpropanoate <=> cis-3-(Carboxy-ethyl)-3,5-cyclo-hexadiene-1,2-diol. Phenylpropanoate + Oxygen + NADH + H+ <=> cis-3-(Carboxy-ethyl)-3,5-cyclo-hexadiene-1,2-diol + NAD+ (R06782, EC 1.14.12.19). Catalysed by 3-phenylpropionate/trans-cinnamate dioxygenase ferredoxin reductase component: KW403_16830.
  5-Hydroxyindoleacetaldehyde <=> 5-Hydroxyindoleacetate. 5-Hydroxyindoleacetaldehyde + NAD+ + H2O <=> 5-Hydroxyindoleacetate + H+ + NADH (R04903, EC 1.2.1.3). Catalysed by aldehyde dehydrogenase (NAD+): KW403_03285, KW403_04665, KW403_11865, KW403_19045.
  Selenohomocysteine <=> L-Selenomethionine. Selenohomocysteine + 5-Methyltetrahydropteroyltri-L-glutamate <=> L-Selenomethionine + Tetrahydropteroyltri-L-glutamate (R09365, EC 2.1.1.13). Catalysed by 5-methyltetrahydrofolate--homocysteine methyltransferase: metH, bmt.
  L-Selenomethionine <=> Selenomethionyl-tRNA(Met). ATP + L-Selenomethionine + tRNA(Met) <=> AMP + Diphosphate + Selenomethionyl-tRNA(Met) (R04773, EC 6.1.1.10). Catalysed by methionyl-tRNA synthetase: metG (KW403_17490).
  2',3'-Cyclic GMP <=> Guanosine 3'-phosphate. 2',3'-Cyclic GMP + H2O <=> Guanosine 3'-phosphate (R05135, EC 3.1.4.16). Catalysed by 2',3'-cyclic-nucleotide 2'-phosphodiesterase / 3'-nucleotidase: KW403_01075; 2',3'-cyclic-nucleotide 2'-phosphodiesterase: KW403_05565.
  Guanosine 3'-phosphate <=> Guanosine. Guanosine 3'-phosphate + H2O <=> Guanosine + Orthophosphate (R02148, EC 3.1.3.6). Catalysed by 2',3'-cyclic-nucleotide 2'-phosphodiesterase / 3'-nucleotidase: KW403_01075; 5'/3'-nucleotidase: surE, KW403_19215.
  trans-3-Chloroacrylic acid <=> trans-3-Chloroallyl aldehyde. trans-3-Chloroallyl aldehyde + H2O <=> trans-3-Chloroacrylic acid + 2 H+ (R05237, EC 1.2.1.3). Catalysed by aldehyde dehydrogenase (NAD+): KW403_03285, KW403_04665, KW403_11865, KW403_19045.
  trans-3-Chloroallyl aldehyde <=> trans-3-Chloro-2-propene-1-ol. trans-3-Chloro-2-propene-1-ol + NAD+ <=> trans-3-Chloroallyl aldehyde + NADH + H+ (R05233, EC 1.1.1.1). Catalysed by alcohol dehydrogenase: KW403_16555; S-(hydroxymethyl)glutathione dehydrogenase / alcohol dehydrogenase: KW403_00695, KW403_02535.
  cis-3-Chloroacrylic acid <=> cis-3-Chloroallyl aldehyde. cis-3-Chloroallyl aldehyde + H2O <=> cis-3-Chloroacrylic acid + 2 H+ (R05238, EC 1.2.1.3). Catalysed by aldehyde dehydrogenase (NAD+): KW403_03285, KW403_04665, KW403_11865, KW403_19045.
  cis-3-Chloroallyl aldehyde <=> cis-3-Chloro-2-propene-1-ol. cis-3-Chloro-2-propene-1-ol + NAD+ <=> cis-3-Chloroallyl aldehyde + NADH + H+ (R05234, EC 1.1.1.1). Catalysed by alcohol dehydrogenase: KW403_16555; S-(hydroxymethyl)glutathione dehydrogenase / alcohol dehydrogenase: KW403_00695, KW403_02535.
  Chloroacetic acid <=> Chloroacetaldehyde. Chloroacetaldehyde + NAD+ + H2O <=> Chloroacetic acid + NADH + H+ (R05286, EC 1.2.1.3). Catalysed by aldehyde dehydrogenase (NAD+): KW403_03285, KW403_04665, KW403_11865, KW403_19045.
  cis-2-Chloro-4-carboxymethylenebut-2-en-1,4-olide <=> 2-Chloromaleylacetate. cis-2-Chloro-4-carboxymethylenebut-2-en-1,4-olide + H2O <=> 2-Chloromaleylacetate (R05511, EC 3.1.1.45). Catalysed by carboxymethylenebutenolidase: KW403_01705.
  4-Chlorocatechol <=> 5-Chloro-2-hydroxymuconic semialdehyde. 4-Chlorocatechol + Oxygen <=> 5-Chloro-2-hydroxymuconic semialdehyde (R05406, EC 1.13.11.2). Catalysed by catechol 2,3-dioxygenase: KW403_16360.
  L-Allothreonine <=> Glycine. L-Allothreonine <=> Glycine + Acetaldehyde (R06171, EC 4.1.2.48). Catalysed by threonine aldolase: KW403_03905.
  4-Fluoromuconolactone <=> 2-Maleylacetate. 4-Fluoromuconolactone + H2O <=> 2-Maleylacetate + Hydrofluoric acid (R08121, EC 3.1.1.45). Catalysed by carboxymethylenebutenolidase: KW403_01705.
  1D-chiro-Inositol <=> 1-Keto-D-chiro-inositol. 1D-chiro-Inositol + NAD+ <=> 1-Keto-D-chiro-inositol + NADH + H+ (R09951, EC 1.1.1.369). Catalysed by myo-inositol 2-dehydrogenase / D-chiro-inositol 1-dehydrogenase: iolG.
  Linamarin <=> Acetone cyanohydrin. Linamarin + H2O <=> Acetone cyanohydrin + beta-D-Glucose (R10040, EC 3.2.1.21). Catalysed by beta-glucosidase: KW403_03425.
  gamma-L-Glutamyl-L-2-aminobutyrate <=> Ophthalmate. ATP + gamma-L-Glutamyl-L-2-aminobutyrate + Glycine <=> ADP + Orthophosphate + Ophthalmate (R10994, EC 6.3.2.3). Catalysed by glutathione synthase: gshB.
  Acyl-[acyl-carrier protein] <=> Acyl phosphate. Acyl-[acyl-carrier protein] + Orthophosphate <=> Acyl phosphate + Acyl-carrier protein (R12240, EC 2.3.1.274). Catalysed by phosphate acyltransferase: plsX (KW403_15810).
  Daidzin <=> Daidzein. Daidzin + H2O <=> Daidzein + beta-D-Glucose (R13051, EC 3.2.1.21). Catalysed by beta-glucosidase: KW403_03425.
  Acyl-[acyl-carrier protein] + Malonyl-[acyl-carrier protein] <=> 3-Oxoacyl-[acyl-carrier protein] + CO2 + Acyl-carrier protein (R02768, EC 2.3.1.41). Catalysed by 3-oxoacyl-[acyl-carrier-protein] synthase I: fabB.

## Other genes on the map
  petA (KW403_02810): ubiquinol-cytochrome c reductase iron-sulfur subunit [K00411; EC 7.1.1.8]
  cydX (KW403_09550): cytochrome bd-I ubiquinol oxidase subunit X [K00424; EC 7.1.1.7]
  KW403_13920: F0F1 ATP synthase subunit B [K02109]
  atpA (KW403_06635): F-type H+/Na+-transporting ATPase subunit alpha [K02111; EC 7.1.2.2, 7.2.2.1]
  atpD (KW403_06625): F-type H+/Na+-transporting ATPase subunit beta [K02112; EC 7.1.2.2, 7.2.2.1]
  KW403_06630: F0F1 ATP synthase subunit gamma [K02115]
  ctaD (KW403_14150): cytochrome c oxidase subunit I [K02274; EC 7.1.1.9]
  coxB (KW403_14145): cytochrome c oxidase subunit II [K02275; EC 7.1.1.9]
  KW403_14170: cytochrome c oxidase subunit 3 [K02276; EC 7.1.1.9]
  KW403_18260: 6-phosphogluconolactonase [K02564; EC 3.5.99.6]
  mtgA (KW403_05825): peptidoglycan glycosyltransferase [K03814; EC 2.4.99.28]
  pbpC (KW403_06350): penicillin-binding protein 1C [K05367; EC 2.4.99.28]
  KW403_19025: cytochrome c family protein [K08738]

The pathway described above: Metabolic pathways - Nitratireductor kimnyeongensis
KEGG pathway nki01100

## Modules complete in this genome
  Valine/isoleucine biosynthesis, pyruvate => valine / 2-oxobutanoate => isoleucine (M00019)
  Cysteine biosynthesis, serine => cysteine (M00021)
  Shikimate pathway, phosphoenolpyruvate + erythrose-4P => chorismate (M00022)
  Tryptophan biosynthesis, chorismate => tryptophan (M00023)
  Tetrahydrofolate biosynthesis, GTP => THF (M00126)
  Histidine biosynthesis, PRPP => histidine (M00026)
  Ornithine biosynthesis, glutamate => ornithine (M00028)
  Pyrimidine degradation, uracil => beta-alanine, thymine => 3-aminoisobutanoate (M00046)
  De novo purine biosynthesis, PRPP + glutamine => IMP (M00048)
  Adenine ribonucleotide biosynthesis, IMP => ADP,ATP (M00049)
  Guanine ribonucleotide biosynthesis, IMP => GDP,GTP (M00050)
  Pyrimidine ribonucleotide biosynthesis, UMP => UDP/UTP,CDP/CTP (M00052)
  Polyamine biosynthesis, arginine => ornithine => putrescine (M00134)
  Ectoine biosynthesis, aspartate => ectoine (M00033)
  beta-Oxidation, acyl-CoA synthesis (M00086)
  Histidine degradation, histidine => N-formiminoglutamate => glutamate (M00045)
  NADH:quinone oxidoreductase, prokaryotes (M00144)
  Succinate dehydrogenase, prokaryotes (M00149)
  Citrate cycle, first carbon oxidation, oxaloacetate => 2-oxoglutarate (M00010)
  Citrate cycle, second carbon oxidation, 2-oxoglutarate => oxaloacetate (M00011)
  Glyoxylate cycle (M00012)
  Glycolysis, core module involving three-carbon compounds (M00002)
  Gluconeogenesis, oxaloacetate => fructose-6P (M00003)
  Pentose phosphate pathway (Pentose phosphate cycle) (M00004)
  Pentose phosphate pathway, oxidative phase, glucose-6P => ribulose-5P (M00006)
  Glycolysis (Embden-Meyerhof pathway), glucose => pyruvate (M00001)
  Pentose phosphate pathway, non-oxidative phase, fructose-6P => ribose-5P (M00007)
  Entner-Doudoroff pathway, glucose-6P => glyceraldehyde-3P + pyruvate (M00008)
  Proline biosynthesis, glutamate => proline (M00015)
  Lysine biosynthesis, succinyl-DAP pathway, aspartate => lysine (M00016)
  Coenzyme A biosynthesis, pantothenate => CoA (M00120)
  Cytochrome bc1 complex respiratory unit (M00151)
  Cytochrome c oxidase, prokaryotes (M00155)
  UDP-Glc biosynthesis, Glc => UDP-Glc (M00549)
  Galactonate degradation, De Ley-Doudoroff pathway, galactonate => glycerate-3P (M00552)
  Betaine biosynthesis, choline => betaine (M00555)
  Glycine cleavage system (M00621)
  Isoleucine biosynthesis, threonine => 2-oxobutanoate => isoleucine (M00570)
  F-type ATPase, prokaryotes and chloroplasts (M00157)
  Leucine biosynthesis, 2-oxoisovalerate => 2-oxoisocaproate (M00432)
  Fatty acid biosynthesis, elongation (M00083)
  Phosphatidylethanolamine (PE) biosynthesis, PA => PS => PE (M00093)
  CAM (Crassulacean acid metabolism), light (M00169)
  Lipoic acid biosynthesis, plants and bacteria, octanoyl-ACP => dihydrolipoyl-E2/H (M00881)
  Molybdenum cofactor biosynthesis, GTP => molybdenum cofactor (M00880)
  Proline degradation, proline => glutamate (M00970)
  Guanine ribonucleotide degradation, GMP => Urate (M00959)
  UDP-GlcNAc biosynthesis, prokaryotes, Fru-6P => UDP-GlcNAc (M00909)
  Adenine ribonucleotide degradation, AMP => Urate (M00958)
  UDP-MurNAc biosynthesis, Fru-6P => UDP-MurNAc (M00995)
  UDP-Galf biosynthesis, UDP-Glc => UDP-Galf (M01004)
